# Cardiolipin Biosynthesis CL(10:0/14:0/18:0/22:0) (SMP0177523, PW179215)

Organism: Homo sapiens
Category: Metabolic

## Summary
Cardiolipin (CL) is an important component of the inner mitochondrial membrane where it constitutes about 20% of the total lipid composition. It is essential for the optimal function of numerous enzymes that are involved in mitochondrial energy metabolism (Wikipedia). Cardiolipin biosynthesis occurs mainly in the mitochondria, but there also exists an alternative synthesis route for CDP-diacylglycerol that takes place in the endoplasmic reticulum. This second route may supplement this pathway. All membrane-localized enzymes are coloured dark green in the image. First, dihydroxyacetone phosphate (or glycerone phosphate) from glycolysis is used by the cytosolic enzyme glycerol-3-phosphate dehydrogenase [NAD(+)] to synthesize sn-glycerol 3-phosphate. Second, the mitochondrial outer membrane enzyme glycerol-3-phosphate acyltransferase esterifies an acyl-group to the sn-1 position of sn-glycerol 3-phosphate to form 1-acyl-sn-glycerol 3-phosphate (lysophosphatidic acid or LPA). Third, the enzyme 1-acyl-sn-glycerol-3-phosphate acyltransferase converts LPA into phosphatidic acid (PA or 1,2-diacyl-sn-glycerol 3-phosphate) by esterifying an acyl-group to the sn-2 position of the glycerol backbone. PA is then transferred to the inner mitochondrial membrane to continue cardiolipin synthesis. Fourth, magnesium-dependent phosphatidate cytidylyltransferase catalyzes the conversion of PA into CDP-diacylglycerol. Fifth, CDP-diacylglycerol--glycerol-3-phosphate 3-phosphatidyltransferase synthesizes phosphatidylglycerophosphate (PGP). Sixth, phosphatidylglycerophosphatase and protein-tyrosine phosphatase dephosphorylates PGP to form phosphatidylglycerol (PG). Last, cardiolipin synthase catalyzes the synthesis of cardiolipin by transferring a phosphatidyl group from a second CDP-diacylglycerol to PG. It requires a divalent metal cation cofactor.

## Reactions among these elements
1. Dihydroxyacetone phosphate + NADH => Glycerol 3-phosphate + NAD; catalysed by Glycerol-3-phosphate dehydrogenase [NAD(+)], cytoplasmic (GPD1)
2. Decanoyl-CoA + Glycerol 3-phosphate => Coenzyme A + LysoPA(10:0/0:0); catalysed by Glycerol-3-phosphate acyltransferase (GPAM), glycerol-3-phosphate acyltransferase
3. LysoPA(10:0/0:0) + Tetradecanoyl-CoA  => Coenzyme A + PA(10:0/14:0); catalysed by 1-Acyl-sn-glycerol-3-phosphate acyltransferase epsilon

## Proteins
Glycerol-3-phosphate dehydrogenase [NAD(+)], cytoplasmic (GPD1, P21695); 1-Acyl-sn-glycerol-3-phosphate acyltransferase epsilon (AGPAT5, Q9NUQ2); Phosphatidate cytidylyltransferase 2 (CDS2, O95674); CDP-diacylglycerol--glycerol-3-phosphate 3-phosphatidyltransferase, mitochondrial (PGS1, Q32NB8); Phosphatidylglycerophosphatase and protein-tyrosine phosphatase 1 (PTPMT1, Q8WUK0); Cardiolipin synthase (CRLS1, Q9UJA2); Glycerol-3-phosphate acyltransferase

## Genes in the diagram
GPAM

## Metabolites
CDP-DG(10:0/14:0); CDP-DG(18:0/22:0); CL(10:0/14:0/18:0/22:0); Coenzyme A; Cytidine monophosphate; Cytidine triphosphate; Decanoyl-CoA; Dihydroxyacetone phosphate; Glycerol 3-phosphate; Hydrogen Ion; LysoPA(10:0/0:0); NAD; NADH; PA(10:0/14:0); PG(16:0/16:0); PGP(10:0/14:0); Phosphate; Pyrophosphate; Tetradecanoyl-CoA ; Water

## References
PMID 16678169, PMID 21173190, PMID 22409430, PMID 18238778, PMID 16460752, PMID 24549054, PMID 7772607, PMID 14702039, PMID 17974005